# Cardiolipin Biosynthesis CL(a-13:0/i-18:0/i-19:0/i-22:0)[rac] (SMP0522741)

Organism: Mus musculus
Category: Metabolite Pathway / Metabolic

## Summary
Cardiolipin (CL) is an important component of the inner mitochondrial membrane where it constitutes about 20% of the total lipid composition. It is essential for the optimal function of numerous enzymes that are involved in mitochondrial energy metabolism (Wikipedia). Cardiolipin biosynthesis occurs mainly in the mitochondria, but there also exists an alternative synthesis route for CDP-diacylglycerol that takes place in the endoplasmic reticulum. This second route may supplement this pathway. All membrane-localized enzymes are coloured dark green in the image. First, dihydroxyacetone phosphate (or glycerone phosphate) from glycolysis is used by the cytosolic enzyme glycerol-3-phosphate dehydrogenase [NAD(+)] to synthesize sn-glycerol 3-phosphate. Second, the mitochondrial outer membrane enzyme glycerol-3-phosphate acyltransferase esterifies an acyl-group to the sn-1 position of sn-glycerol 3-phosphate to form 1-acyl-sn-glycerol 3-phosphate (lysophosphatidic acid or LPA). Third, the enzyme 1-acyl-sn-glycerol-3-phosphate acyltransferase converts LPA into phosphatidic acid (PA or 1,2-diacyl-sn-glycerol 3-phosphate) by esterifying an acyl-group to the sn-2 position of the glycerol backbone. PA is then transferred to the inner mitochondrial membrane to continue cardiolipin synthesis. Fourth, magnesium-dependent phosphatidate cytidylyltransferase catalyzes the conversion of PA into CDP-diacylglycerol. Fifth, CDP-diacylglycerol--glycerol-3-phosphate 3-phosphatidyltransferase synthesizes phosphatidylglycerophosphate (PGP). Sixth, phosphatidylglycerophosphatase and protein-tyrosine phosphatase dephosphorylates PGP to form phosphatidylglycerol (PG). Last, cardiolipin synthase catalyzes the synthesis of cardiolipin by transferring a phosphatidyl group from a second CDP-diacylglycerol to PG. It requires a divalent metal cation cofactor.

## References
PMID 3027100, PMID 3755721, PMID 3015943, PMID 1721057, PMID 16682971, PMID 16141072